Valine, leucine, and isoleucine metabolism in Sinorhizobium fredii HH103
Subsystem of EMBL GEMs Sinorhizobium fredii HH103, a genome-scale metabolic model of Sinorhizobium fredii HH103. It holds 20 reactions and 23 genes.
The model file names no subsystems; reactions are grouped by the subsystem or pathway that their identifiers have in BiGG, VMH, KEGG or MetaCyc, so a group may be only a fragment of its pathway.

1. 3-hydroxyisobutyryl-CoA hydrolase (3HBCOAHL), EC 3.1.2.4
   H2O + (S)-3-Hydroxyisobutyryl-CoA → CoA + H+ + 3-Hydroxy-2-methylpropanoate  (cytosol)
   Genes: WP_014330329.1

2. 3-hydroxyisobutyrate dehydrogenase (HIBDkt), EC 1.1.1.35
   NAD+ + 3-Hydroxy-2-methylpropanoate → H+ + NADH + (S)-Methylmalonate semialdehyde  (cytosol)
   Genes: WP_014331270.1

3. Acyl CoA dehydrogenase  isobutyryl CoA (ACOADH2), EC 1.3.99.2
   O2 + 2 Isobutyryl-CoA → 2 H2O + 2 2-Methylprop-2-enoyl-CoA  (cytosol)
   Genes: WP_014329468.1 or WP_014331268.1

4. Dihydroxy-acid dehydratase (2,3-dihydroxy-3-methylbutanoate) (DHAD1), EC 4.2.1.9
   (R)-2,3-Dihydroxy-3-methylbutanoate → 3-Methyl-2-oxobutanoate + H2O  (cytosol)
   Genes: WP_014329212.1 or WP_014329795.1

5. 2-isopropylmalate synthase (IPPS), EC 2.3.3.13
   3-Methyl-2-oxobutanoate + Acetyl-CoA + H2O → 3-Carboxy-3-hydroxy-4-methylpentanoate + CoA + H+  (cytosol)
   Genes: WP_014327808.1 or WP_014329151.1

6. 2-isopropylmalate hydratase (IPPMIb), EC 4.2.1.33
   2-Isopropylmaleate + H2O ⇌ 3-Carboxy-3-hydroxy-4-methylpentanoate  (cytosol)
   Genes: WP_014330065.1 or (WP_014330065.1 and WP_014330079.1)

7. Valine transaminase (VALTA), EC 2.6.1.6
   2-Oxoglutarate + L-Valine ⇌ 3-Methyl-2-oxobutanoate + L-Glutamate  (cytosol)
   Genes: WP_014327677.1 or WP_014330647.1

8. Valine-pyruvate aminotransferase (VPAMTr), EC 2.6.1.66
   3-Methyl-2-oxobutanoate + L-Alanine → Pyruvate + L-Valine  (cytosol)
   Genes: WP_014328853.1

9. 2-aceto-2-hydroxybutanoate synthase (ACHBS), EC 2.2.1.6
   2-Oxobutanoate + H+ + Pyruvate → (S)-2-Aceto-2-hydroxybutanoate + CO2  (cytosol)
   Genes: WP_012708543.1 and WP_037402826.1

10. Ketol-acid reductoisomerase (2-Acetolactate) (KARA2), EC 1.1.1.86
   (S)-2-Aceto-2-hydroxybutanoate + H+ + NADPH ⇌ (R)-2,3-Dihydroxy-3-methylpentanoate + NADP+  (cytosol)
   Genes: WP_014328859.1

11. Dihydroxy-acid dehydratase (2,3-dihydroxy-3-methylpentanoate) (DHAD2), EC 4.2.1.9
   (R)-2,3-Dihydroxy-3-methylpentanoate → (S)-3-Methyl-2-oxopentanoate + H2O  (cytosol)
   Genes: WP_014329212.1 or WP_014329795.1

12. Isoleucine transaminase (ILETA), EC 2.6.1.42
   2-Oxoglutarate + L-Isoleucine ⇌ (S)-3-Methyl-2-oxopentanoate + L-Glutamate  (cytosol)
   Genes: WP_014327677.1 or WP_014330647.1

13. Leucine transaminase (LEUTA), EC 2.6.1.67
   2-Oxoglutarate + L-Leucine ⇌ 4-Methyl-2-oxopentanoate + L-Glutamate  (cytosol)
   Genes: WP_014330647.1

14. Leucine transaminase (irreversible) (LEUTAi), EC 2.6.1.67
   4-Methyl-2-oxopentanoate + L-Glutamate → 2-Oxoglutarate + L-Leucine  (cytosol)
   Genes: WP_014327677.1

15. Acetolactate synthase (ACLS), EC 2.2.1.6
   H+ + 2 Pyruvate → (S)-2-Acetolactate + CO2  (cytosol)
   Genes: WP_014328977.1 or (WP_012708543.1 and WP_037402826.1)

16. Ketol-acid reductoisomerase (2,3-dihydroxy-3-methylbutanoate) (KARA1), EC 1.1.1.86
   (R)-2,3-Dihydroxy-3-methylbutanoate + NADP+ ⇌ (S)-2-Acetolactate + H+ + NADPH  (cytosol)
   Genes: WP_014328859.1

17. 3-isopropylmalate dehydrogenase (IPMD), EC 1.1.1.85
   3-Carboxy-2-hydroxy-4-methylpentanoate + NAD+ → 3-Carboxy-4-methyl-2-oxopentanoate + H+ + NADH  (cytosol)
   Genes: WP_014330339.1

18. 2-Oxo-4-methyl-3-carboxypentanoate decarboxylation (OMCDC), EC 1.1.1.85
   3-Carboxy-4-methyl-2-oxopentanoate + H+ → 4-Methyl-2-oxopentanoate + CO2  (cytosol)
   Genes: none (spontaneous)

19. 3-isopropylmalate dehydratase (IPPMIa), EC 4.2.1.33
   3-Carboxy-2-hydroxy-4-methylpentanoate ⇌ 2-Isopropylmaleate + H2O  (cytosol)
   Genes: WP_014330065.1 or (WP_014330065.1 and WP_014330079.1)

20. L-threonine deaminase (THRD_L), EC 4.3.1.19
   L-Threonine → 2-Oxobutanoate + Ammonium  (cytosol)
   Genes: WP_014328353.1 or WP_014329426.1 or WP_014329781.1 or WP_014330477.1 or WP_014332698.1

Genes: WP_014330329.1, WP_012708543.1, WP_037402826.1, WP_014328977.1, WP_014329468.1, WP_014331268.1, WP_014329212.1, WP_014329795.1, WP_014331270.1, WP_014327677.1, WP_014330647.1, WP_014330339.1, WP_014330065.1, WP_014330079.1, WP_014327808.1, WP_014329151.1, WP_014328859.1, WP_014328353.1, WP_014329426.1, WP_014329781.1, WP_014330477.1, WP_014332698.1, WP_014328853.1